AGORA2 Rahnella aquatilis DLL7529: Ascorbate and aldarate metabolism
Organism: Rahnella aquatilis DLL7529
6 reactions and 4 genes.

1. L-ascorbate 6-phosphate lactonase, EC 3.1.1.-
   L-ascorbate-6-phosphate + H2O => 3-keto-L-gulonate-6-phosphate + H+  (cytosol)
   Genes: C2125_RS09750

2. galactarate dehydratase, EC 4.2.1.42
   D-Galactarate => 5-Dehydro-4-deoxy-D-glucarate + H2O  (cytosol)
   Genes: C2125_RS10865

3. 5-dehydro-4-deoxyglucarate aldolase, EC 4.1.2.20
   5-Dehydro-4-deoxy-D-glucarate => 2-Hydroxy-3-oxopropanoate + Pyruvate  (cytosol)
   Genes: C2125_RS10875

4. 2-dehydro-3-deoxyglucarate aldolase (EC 4.1.2.20)
   2-Hydroxy-3-oxopropanoate + Pyruvate <=> 2-Dehydro-3-deoxy-D-glucarate  (cytosol)
   Genes: C2125_RS10875

5. glucarate dehydratase, EC 4.2.1.40
   D-glucarate(2-) => 5-Dehydro-4-deoxy-D-glucarate + H2O  (cytosol)
   Genes: C2125_RS03920

6. D-glucarate hydro-lyase, EC 4.2.1.40
   D-glucarate(2-) => 2-Dehydro-3-deoxy-D-glucarate + H2O  (cytosol)
   Genes: C2125_RS03920

Genes: C2125_RS10875, C2125_RS09750, C2125_RS10865, C2125_RS03920